Porphyrin and chlorophyll metabolism in Staphylococcus warneri SG1
Subsystem of KBase model GCF_000332735.1, a genome-scale metabolic model of Staphylococcus warneri SG1. It holds 21 reactions and 13 genes.
The model file names no subsystems; reactions are grouped by the subsystem or pathway that their identifiers have in BiGG, VMH, KEGG or MetaCyc, so a group may be only a fragment of its pathway.

1. Uroporphyrinogen I carboxy-lyase (rxn03384_c0), EC 4.1.1.37
   4 H+ + UroporphyrinogenI <=> 4 CO2 + CoproporphyrinogenI  (cytosol)
   Genes: A284_RS17340

2. 5-aminolevulinate hydro-lyase (adding 5-aminolevulinate and cyclizing; porphobilinogen-forming) (rxn00029_c0), EC 4.2.1.24
   2 5-Aminolevulinate => 2 H2O + H+ + Porphobilinogen  (cytosol)
   Genes: A284_RS18000

3. porphobilinogen:(4-[2-carboxyethyl]-3-[carboxymethyl]pyrrol-2-yl)methyltransferase (hydrolysing) (rxn00060_c0), EC 2.5.1.61, 4.3.1.8
   H2O + 4 Porphobilinogen => 4 NH3 + Hydroxymethylbilane  (cytosol)
   Genes: A284_RS17990

4. Hydroxymethylbilane hydro-lyase(cyclizing) (rxn02264_c0), EC 4.2.1.75
   Hydroxymethylbilane <=> H2O + UroporphyrinogenIII  (cytosol)
   Genes: A284_RS17995

5. Uroporphyrinogen-III carboxy-lyase (rxn02288_c0), EC 4.1.1.37
   4 H+ + UroporphyrinogenIII <=> 4 CO2 + CoproporphyrinogenIII  (cytosol)
   Genes: A284_RS17340

6. Coproporphyrinogen:oxygen oxidoreductase(decarboxylating) (rxn02303_c0), EC 1.3.3.3
   O2 + 2 H+ + CoproporphyrinogenIII <=> 2 H2O + 2 CO2 + ProtoporphyrinogenIX  (cytosol)
   Genes: A284_RS18345

7. Protoporphyrinogen-IX:oxygen oxidoreductase (rxn02304_c0), EC 1.3.3.4
   3 O2 + 2 ProtoporphyrinogenIX <=> 6 H2O + 2 Protoporphyrin  (cytosol)
   Genes: A284_RS17350

8. protoheme ferro-lyase (protoporphyrin-forming) (rxn00224_c0), EC 4.99.1.1
   Protoporphyrin + Fe2+ <=> Heme + 2 H+  (cytosol)
   Genes: A284_RS17345

9. protoheme IX farnesyltransferase (rxn08707_c0), EC 2.5.1.-
   H2O + Heme + Farnesyldiphosphate <=> PPi + H+ + hemeO  (cytosol)
   Genes: A284_RS20780

10. (S)-4-Amino-5-oxopentanoate 4,5-aminomutase (rxn01629_c0), EC 5.4.3.8
   5-Aminolevulinate <=> L-Glutamate1-semialdehyde  (cytosol)
   Genes: A284_RS18005 and A284_RS17050

11. L-glutamate-semialdehyde: NADP+ oxidoreductase(L-glutamyl-tRNA(Glu)-forming) (rxn06591_c0), EC 1.2.1.70
   NADPH + H+ + L-Glutamyl-tRNA-Glu <=> NADP + L-Glutamate1-semialdehyde + tRNA-Glu  (cytosol)
   Genes: A284_RS17980

12. L-Glutamate:tRNA(Glu) ligase (AMP-forming) (rxn06937_c0), EC 6.1.1.17, 6.1.1.24
   ATP + L-Glutamate + tRNA-Glu => PPi + AMP + H+ + L-Glutamyl-tRNA-Glu  (cytosol)
   Genes: A284_RS23225

13. Fe(II):oxygen oxidoreductase (rxn00056_c0), EC 1.16.3.1
   O2 + 4 H+ + 4 Fe2+ <=> 2 H2O + 4 fe3  (cytosol)
   Genes: A284_RS16155

14. S-Adenosyl-L-methionine:uroporphyrin-III C-methyltransferase (rxn02774_c0), EC 1.3.1.76
   NAD + Precorrin 2 => NADH + 2 H+ + Sirohydrochlorin  (cytosol)

15. S-Adenosyl-L-methionine:uroporphyrin-III C-methyltransferase (rxn02056_c0), EC 4.99.1.4
   Sirohydrochlorin + Fe2+ => 2 H+ + Siroheme  (cytosol)

16. Nicotinate-nucleotide:dimethylbenzimidazole phospho-D-ribosyltransferase (rxn02897_c0), EC 2.4.2.21
   Nicotinate ribonucleotide + Dimethylbenzimidazole => H+ + Niacin + alpha-Ribazole 5'-phosphate  (cytosol)

17. alpha-ribazole 5-phosphate phosphatase (rxn03150_c0), EC 3.1.3.73
   H2O + alpha-Ribazole 5'-phosphate => Phosphate + alpha-Ribazole  (cytosol)

18. Adenosylcobalamin 5'-phosphate synthase (rxn03538_c0), EC 2.7.8.26
   alpha-Ribazole + Adenosylcobinamide-GDP => H+ + GMP + Calomide  (cytosol)

19. ATP:cobinamide Cobeta-adenosyltransferase (rxn05029_c0), EC 2.5.1.17
   ATP + H+ + Cobinamide => Triphosphate + Adenosyl cobinamide  (cytosol)

20. Adenosyl cobinamide kinase (rxn03536_c0), EC 2.7.1.156
   ATP + Adenosyl cobinamide => ADP + H+ + Adenosyl cobinamide phosphate  (cytosol)

21. Adenosyl cobinamide phosphate guanyltransferase (rxn03537_c0), EC 2.7.7.62
   GTP + Adenosyl cobinamide phosphate => PPi + H+ + Adenosylcobinamide-GDP  (cytosol)

Genes: A284_RS17340, A284_RS17990, A284_RS17995, A284_RS23225, A284_RS18000, A284_RS18005, A284_RS17050, A284_RS20780, A284_RS18345, A284_RS17350, A284_RS16155, A284_RS17980, A284_RS17345